A KEGG organism pathway
Organism: Staphylococcus aureus subsp. aureus HO 5096 0412 (MRSA) (Prokaryotes > Bacteria > Bacilli > Staphylococcus)
Derived from the reference map by orthology, which does not show that the pathway is active here.

## Reactions
* 4-Aminobutanoate <=> Succinate semialdehyde. 4-Aminobutanoate + 2-Oxoglutarate <=> Succinate semialdehyde + L-Glutamate (R01648, EC 2.6.1.19). Catalysed by 4-aminobutyrate aminotransferase: SAEMRSA15_25080.
* L-Glutamate <=> Ammonia + 2-Oxoglutarate. L-Glutamate + NAD+ + H2O <=> 2-Oxoglutarate + Ammonia + NADH + H+ (R00243, EC 1.4.1.2). Catalysed by glutamate dehydrogenase: SAEMRSA15_07880.
* L-Glutamate <=> Ammonia + 2-Oxoglutarate. L-Glutamate + NADP+ + H2O <=> 2-Oxoglutarate + Ammonia + NADPH + H+ (R00248, EC 1.4.1.13). Catalysed by glutamate synthase (NADPH) large chain: gltA (SAEMRSA15_03970); glutamate synthase (NADPH) small chain: gltB (SAEMRSA15_03980).
* L-Glutamine + 2-Oxoglutarate => L-Glutamate. 2 L-Glutamate + NADP+ <=> L-Glutamine + 2-Oxoglutarate + NADPH + H+ (R00114, EC 1.4.1.13). Catalysed by glutamate synthase (NADPH) large chain: gltA; glutamate synthase (NADPH) small chain: gltB.
* L-Glutamate => L-Glutamine. ATP + L-Glutamate + Ammonia <=> ADP + Orthophosphate + L-Glutamine (R00253, EC 6.3.1.2). Catalysed by glutamine synthetase: glnA (SAEMRSA15_11430).
* L-Glutamine => Ammonia + L-Glutamate. L-Glutamine + H2O <=> L-Glutamate + Ammonia (R00256, EC 3.5.1.2, 6.3.5.5). Catalysed by carbamoyl-phosphate synthase large subunit: pyrAB (SAEMRSA15_10360); carbamoyl-phosphate synthase small subunit: pyrAA (SAEMRSA15_10350); phosphoribosylformylglycinamidine synthase subunit PurQ / glutaminase: purQ (SAEMRSA15_08990).
* L-Glutamine => Carbamoyl phosphate. 2 ATP + L-Glutamine + HCO3- + H2O <=> 2 ADP + Orthophosphate + L-Glutamate + Carbamoyl phosphate (R00575, EC 6.3.5.5). Catalysed by carbamoyl-phosphate synthase large subunit: pyrAB; carbamoyl-phosphate synthase small subunit: pyrAA.
* 2-Oxoglutaramate => 2-Oxoglutarate. 2-Oxoglutaramate + H2O <=> 2-Oxoglutarate + Ammonia (R00269, EC 3.5.1.3). Catalysed by omega-amidase: SAEMRSA15_19420.
* L-Glutamine => D-Glucosamine 6-phosphate. L-Glutamine + D-Fructose 6-phosphate <=> L-Glutamate + D-Glucosamine 6-phosphate (R00768, EC 2.6.1.16). Catalysed by glutamine---fructose-6-phosphate transaminase (isomerizing): glmS (SAEMRSA15_20610).
* L-Glutamine => 5-Phosphoribosylamine. 5-Phosphoribosylamine + Diphosphate + L-Glutamate <=> L-Glutamine + 5-Phospho-alpha-D-ribose 1-diphosphate + H2O (R01072, EC 2.4.2.14). Catalysed by amidophosphoribosyltransferase: purF (SAEMRSA15_09010).
* (S)-1-Pyrroline-5-carboxylate <=> L-Glutamate. (S)-1-Pyrroline-5-carboxylate + NAD+ + 2 H2O <=> L-Glutamate + NADH + H+ (R00707, EC 1.2.1.88). Catalysed by 1-pyrroline-5-carboxylate dehydrogenase: SAEMRSA15_24570.
* (S)-1-Pyrroline-5-carboxylate <=> L-Glutamate. (S)-1-Pyrroline-5-carboxylate + NADP+ + 2 H2O <=> L-Glutamate + NADPH + H+ (R00708, EC 1.2.1.88). Catalysed by 1-pyrroline-5-carboxylate dehydrogenase: SAEMRSA15_24570.
* Pyruvate => L-Alanine. L-Alanine + NAD+ + H2O <=> Pyruvate + Ammonia + NADH + H+ (R00396, EC 1.4.1.1). Catalysed by alanine dehydrogenase: ald2 (SAEMRSA15_13010), ald1 (SAEMRSA15_16180).
* 2-Oxosuccinamate => Oxaloacetate. 2-Oxosuccinamate + H2O <=> Oxaloacetate + Ammonia (R00348, EC 3.5.1.3). Catalysed by omega-amidase: SAEMRSA15_19420.
* L-Asparagine => L-Aspartate. L-Asparagine + H2O <=> L-Aspartate + Ammonia (R00485, EC 3.5.1.1). Catalysed by L-asparaginase: SAEMRSA15_13380.
* L-Aspartate => N6-(1,2-Dicarboxyethyl)-AMP. GTP + IMP + L-Aspartate <=> GDP + Orthophosphate + N6-(1,2-Dicarboxyethyl)-AMP (R01135, EC 6.3.4.4). Catalysed by adenylosuccinate synthase: purA (SAEMRSA15_00170).
* N6-(1,2-Dicarboxyethyl)-AMP => Fumarate. N6-(1,2-Dicarboxyethyl)-AMP <=> Fumarate + AMP (R01083, EC 4.3.2.2). Catalysed by adenylosuccinate lyase: purB (SAEMRSA15_18150).
* L-Aspartate => N-Carbamoyl-L-aspartate. Carbamoyl phosphate + L-Aspartate <=> Orthophosphate + N-Carbamoyl-L-aspartate (R01397, EC 2.1.3.2). Catalysed by aspartate carbamoyltransferase catalytic subunit: pyrB (SAEMRSA15_10330).
* L-Aspartate => N-(L-Arginino)succinate. ATP + L-Citrulline + L-Aspartate <=> AMP + Diphosphate + N-(L-Arginino)succinate (R01954, EC 6.3.4.5). Catalysed by argininosuccinate synthase: argG (SAEMRSA15_07910).
* N-(L-Arginino)succinate => Fumarate. N-(L-Arginino)succinate <=> Fumarate + L-Arginine (R01086, EC 4.3.2.1). Catalysed by argininosuccinate lyase: argH (SAEMRSA15_07900).

This pathway is Alanine, aspartate and glutamate metabolism - Staphylococcus aureus subsp. aureus HO 5096 0412 (MRSA).
KEGG pathway sux00250
Class: Metabolism > Amino acid metabolism
